AGORA2 Parabacteroides distasonis ATCC 8503: Drug metabolism (part 1 of 2)
Organism: Parabacteroides distasonis ATCC 8503
181 reactions and 6 genes.
Reactions are grouped by the subsystem they have in other AGORA2 strains.

reaction | equation | compartment | EC | gene rule | PMID
1HIBUP_S_GLCAASEepp: 1-hydroxy S-ibuprofen beta-glucuronidase  extracellular, periplasmatic | 1-hydroxy S-ibuprofen-glucuronide + Water -> 1-hydroxy S-ibuprofen + D-glucuronate + proton | periplasm | - | - | -
1HMDGLUC_GLCAASEepp: 1-OH-midazolam-glucuronide beta-glucuronidase  extracellular, periplasmatic | 1-OH-midazolam-glucuronide + Water -> 1-OH-midazolam + D-glucuronate | periplasm | - | - | -
2HATVACIDGLUC_GLCAASEepp: 2-hydroxy-atorvastatin-acyl-glucuronide beta-glucuronidase  extracellular, periplasmatic | 2-hydroxy-atorvastatin-acyl-glucuronide + Water -> 2-hydroxy-atorvastatin-acid / ortho-hydroxy-atorvastatin acid + D-glucuronate + proton | periplasm | - | - | -
2HATVLACGLUC_GLCAASEepp: 2-hydroxy-atorvastatin-lactone-glucuronide beta-glucuronidase  extracellular, periplasmatic | 2-hydroxy-atorvastatin-lactone-glucuronide + Water -> 2-hydroxy-atorvastatin-lactone / ortho-hydroxy-atorvastatin lactone + D-glucuronate | periplasm | - | - | -
2HIBUP_S_GLCAASEepp: 2-hydroxy-S-ibuprofen beta-glucuronidase  extracellular, periplasmatic | 2-hydroxy S-ibuprofen-glucuronide + Water -> 2-hydroxy-S-ibuprofen + D-glucuronate + proton | periplasm | - | - | -
2OH_CBZ_GLC_GLCAASEepp: 2-Hydroxy Carbamazepine Glucuronide beta-glucuronidase  extracellular, periplasmatic | 2-Hydroxy Carbamazepine Glucuronide + Water -> 2-Hydroxycarbamazepine + D-glucuronate | periplasm | - | - | -
2OH_MTZ_GLC_GLCAASEepp: 2-Hydroxymetronidazole Glucuronide beta-glucuronidase  extracellular, periplasmatic | 2-Hydroxymetronidazole Glucuronide + Water -> 2-Hydroxymetronidazole + D-glucuronate | periplasm | - | - | -
3HIBUP_S_GLCAASEepp: 3-hydroxy S-ibuprofen beta-glucuronidase  extracellular, periplasmatic | 3-hydroxy S-ibuprofen-glucuronide + Water -> 3-hydroxy S-ibuprofen + D-glucuronate + proton | periplasm | - | - | -
3OH_CBZ_GLC_GLCAASEepp: 3-Hydroxy Carbamazepine Glucuronide beta-glucuronidase  extracellular, periplasmatic | 3-Hydroxy Carbamazepine Glucuronide + Water -> 3-Hydroxycarbamazepine + D-glucuronate | periplasm | - | - | -
3OH_DLOR_GLC_GLCAASEepp: 3-Hydroxydesloratadine Glucuronide beta-glucuronidase  extracellular, periplasmatic | 3-Hydroxydesloratadine Glucuronide + Water -> 3-Hydroxydesloratadine + D-glucuronate | periplasm | - | - | -
3OH_MDEA_GLC_GLCAASEepp: 3-Hydroxy N-Desethylamiodarone Glucuronide (3-Hydroxy_MDEA_Glc) (M15) beta-glucuronidase  extracellular, periplasmatic | 3-Hydroxy N-Desethylamiodarone Glucuronide (3-Hydroxy_MDEA_Glc) (M15) + Water -> 3-Hydroxy N-Desethylamiodarone (3-Hydroxy_MDEA) (M8) + D-glucuronate | periplasm | - | - | -
3OH_MXN_GLC_GLCAASEepp: 3-Hydroxymorphinan O-Glucuronide beta-glucuronidase  extracellular, periplasmatic | 3-Hydroxymorphinan O-Glucuronide + Water -> 3-Hydroxymorphinan + D-glucuronate | periplasm | - | - | -
4DH_TPNO_1GLC_GLCAASEepp: 4-Dehydroxytempol 1-O-Glucuronide beta-glucuronidase  extracellular, periplasmatic | 4-Dehydroxytempol 1-O-Glucuronide + Water -> 4-Dehydroxytempol + D-glucuronate + proton | periplasm | - | - | -
4HMDGLUC_GLCAASEepp: 4-OH-midazolam-glucuronide beta-glucuronidase  extracellular, periplasmatic | 4-OH-midazolam-glucuronide + Water -> 4-OH-midazolam + D-glucuronate | periplasm | - | - | -
4OH_DCF_GLC_GLCAASEepp: 4-Hydroxydiclofenac Glucuronide beta-glucuronidase  extracellular, periplasmatic | 4-Hydroxydiclofenac Glucuronide + Water -> 4-Hydroxydiclofenac + D-glucuronate + proton | periplasm | - | - | -
4OH_KP_GLC_GLCAASEepp: 4-Hydroxybenzyl Ketoprofen Glucuronide beta-glucuronidase  extracellular, periplasmatic | 4-Hydroxybenzyl Ketoprofen Glucuronide + Water -> 4-Hydroxybenzyl Ketoprofen + D-glucuronate + proton | periplasm | - | - | -
4OH_LEVOLE_GLC_GLCAASEepp: 4-Hydroxy Levamisole Glucuronide beta-glucuronidase  extracellular, periplasmatic | 4-Hydroxy Levamisole Glucuronide + Water -> 4-Hydroxy Levamisole (M1) + D-glucuronate | periplasm | - | - | -
4OH_METH_GLC_GLCAASEepp: 4-Hydroxymethamphetamine Glucuronide beta-glucuronidase  extracellular, periplasmatic | 4-Hydroxymethamphetamine Glucuronide + Water -> 4-Hydroxymethamphetamine + D-glucuronate + proton | periplasm | - | - | -
4OH_PROPL_GLC_GLCAASEepp: 4-Hydroxypropranolol Glucuronide beta-glucuronidase  extracellular, periplasmatic | 4-Hydroxypropranolol Glucuronide + Water -> 4-Hydroxypropanolol + D-glucuronate | periplasm | - | - | -
4OH_TRZ_GLC_GLCAASEepp: 4-Hydroxy Triazolam Glucuronide beta-glucuronidase  extracellular, periplasmatic | 4-Hydroxy Triazolam Glucuronide + Water -> 4-Hydroxytriazolam + D-glucuronate | periplasm | - | - | -
4OH_VCZ_GLC_GLCAASEepp: 4-Hydroxyvoriconazole Glucuronide beta-glucuronidase  extracellular, periplasmatic | 4-Hydroxyvoriconazole Glucuronide + Water -> 4-Hydroxyvoriconazole + D-glucuronate + proton | periplasm | - | - | -
56DFURADH: Dihydrouracil Dehydrogenase (NADP) (5,6-dihydro-fluorouracil) | 5,6-Dihydro-5-fluorouracil + Nicotinamide adenine dinucleotide phosphate <-> 5-Fluorouracil + proton + Nicotinamide adenine dinucleotide phosphate - reduced | cytoplasm | - | 435591.13.1154_36.peg | -
5OHFVSGLU_GLCAASEepp: 5-hydroxy-fluvastatin-glucuronide beta-glucuronidase  extracellular, periplasmatic | 5-hydroxy-fluvastatin-glucuronide + Water -> 5-hydroxy-fluvastatin + D-glucuronate | periplasm | - | - | -
5OH_SULFP_GLC_GLCAASEepp: 5-Hydroxy-Sulfapyridine-O-Glucuronide beta-glucuronidase  extracellular, periplasmatic | 5-Hydroxy-Sulfapyridine-O-Glucuronide + Water -> 5-Hydroxy-Sulfapyridine + D-glucuronate + proton | periplasm | - | - | -
6BHGLZGLC_GLCAASEepp: 6-beta-OH-gliclazide-glucuronide beta-glucuronidase  extracellular, periplasmatic | 6-beta-OH-gliclazide-glucuronide + Water -> 6-beta-OH-gliclazide + D-glucuronate | periplasm | - | - | -
6OHFVSGLU_GLCAASEepp: 6-hydroxy-fluvastatin-glucuronide beta-glucuronidase  extracellular, periplasmatic | 6-hydroxy-fluvastatin-glucuronide + Water -> 6-hydroxy-fluvastatin + D-glucuronate | periplasm | - | - | -
7BHGLZ_GLCAASEepp: 7-beta-OH-gliclazide beta-glucuronidase  extracellular, periplasmatic | 7-beta-OH-gliclazide-glucuronide + Water -> 7-beta-OH-gliclazide + D-glucuronate | periplasm | - | - | -
7OH_EFV_GLC_GLCAASEepp: 7-hydroxy-Efavirenz Glucuronide beta-glucuronidase  extracellular, periplasmatic | 7-hydroxy-Efavirenz Glucuronide + Water -> 7-hydroxy-Efavirenz + D-glucuronate + proton | periplasm | - | - | -
814DIOH_EFV_GLC_GLCAASEepp: 8 14-Dihydroxyefavirenz Glucuronide beta-glucuronidase  extracellular, periplasmatic | 8,14-Dihydroxyefavirenz Glucuronide + Water -> 8,14-Dihydroxyefavirenz + D-glucuronate + proton | periplasm | - | - | -
8OH_EFV_GLC_GLCAASEepp: 8-hydroxy-Efavirenz Glucuronide beta-glucuronidase  extracellular, periplasmatic | 8-hydroxy-Efavirenz Glucuronide + Water -> 8-hydroxy-Efavirenz + D-glucuronate + proton | periplasm | - | - | -
ACMPGLU_GLCAASEepp: Acetaminophen glucuronide beta-glucuronidase  extracellular, periplasmatic | Acetaminophen glucuronide + Water -> acetaminophen/ paracetamol + D-glucuronate | periplasm | - | - | -
ACMP_GLC_GLCAASEepp: Acetaminophen Glucuronide beta-glucuronidase  extracellular, periplasmatic | Acetaminophen Glucuronide + Water -> acetaminophen/ paracetamol + D-glucuronate | periplasm | - | - | -
AC_AMN_B_GLY_GLC_GLCAASEepp: Acetyl 4-Aminobenzoylglycine Glucuronide beta-glucuronidase  extracellular, periplasmatic | Acetyl 4-Aminobenzoylglycine Glucuronide + Water -> Acetyl 4-Aminobenzoylglycine + D-glucuronate | periplasm | - | - | -
ALKP_R788epp: Glycerone Phosphate Phosphohydrolase (Fostamatinib), periplasmatic | O2 [periplasm] + R788 (Fostamatinib) [periplasm] -> Carbon dioxide [periplasm] + proton [cytoplasm] + hydrogenphosphate [cytoplasm] + R406 [periplasm] | several | - | - | -
ALPZ_4OH_GLC_GLCAASEepp: 4-Hydroxyalprazolam Glucuronide beta-glucuronidase  extracellular, periplasmatic | 4-Hydroxyalprazolam Glucuronide + Water -> 4-Hydroxyalprazolam + D-glucuronate | periplasm | - | - | -
ALPZ_AOH_GLC_GLCAASEepp: Alpha-Hydroxyalprazolam Glucuronide beta-glucuronidase  extracellular, periplasmatic | Alpha-Hydroxyalprazolam Glucuronide + Water -> Alpha-Hydroxyalprazolam + D-glucuronate | periplasm | - | - | -
AM14_GLC_GLCAASEepp: Desmethylalfentanil Glucuronide (AM14 Glucuronide) beta-glucuronidase  extracellular, periplasmatic | Desmethylalfentanil Glucuronide (AM14 Glucuronide) + Water -> Desmethylalfentanil (AM14) + D-glucuronate + proton | periplasm | - | - | -
AM1CGLC_GLCAASEepp: AM1c-glucuronide (cyclosporine) beta-glucuronidase  extracellular, periplasmatic | AM1c-glucuronide (cyclosporine) + Water -> AM1c (cyclosporine) + D-glucuronate | periplasm | - | - | -
AM5_GLC_GLCAASEepp: N-(4-Hydroxyphenyl)Propanamide Glucuronide (AM5 Glucuronide) beta-glucuronidase  extracellular, periplasmatic | N-(4-Hydroxyphenyl)Propanamide Glucuronide (AM5 Glucuronide) + Water -> N-(4-Hydroxyphenyl)Propanamide (AM5) + D-glucuronate + proton | periplasm | - | - | -
AM6_GLC_GLCAASEepp: Desmethylnoralfentanil Glucuronide (AM6 Glucuronide) beta-glucuronidase  extracellular, periplasmatic | Desmethylnoralfentanil Glucuronide (AM6 Glucuronide) + Water -> Desmethylnoralfentanil (AM6) + D-glucuronate + proton | periplasm | - | - | -
AMIO_C_GLC_GLCAASEepp: Carboxylamiodarone Glucuronide (M19) beta-glucuronidase  extracellular, periplasmatic | Carboxylamiodarone Glucuronide (M19) + Water -> Carboxylamiodarone (M12) + D-glucuronate + proton | periplasm | - | - | -
AMIO_GLC_GLCAASEepp: Amiodarone Glucuronide (M16) beta-glucuronidase  extracellular, periplasmatic | Amiodarone Glucuronide (M16) + Water -> Amiodarone + D-glucuronate + proton | periplasm | - | - | -
AMNTD_M6_GLC_GLCAASEepp: Amantadine M6 Glucuronide beta-glucuronidase  extracellular, periplasmatic | Amantadine M6 Glucuronide + Water -> Oxidation Product Of M3 M6 + D-glucuronate | periplasm | - | - | -
AMN_B_GLY_GLC_GLCAASEepp: 4-Aminobenzoylglycine Glucuronide beta-glucuronidase  extracellular, periplasmatic | 4-Aminobenzoylglycine Glucuronide + Water -> 4-Aminobenzoylglycine + D-glucuronate | periplasm | - | - | -
ATVACYLGLUC_GLCAASEepp: atorvastatin-acyl-glucuronide / G2 beta-glucuronidase  extracellular, periplasmatic | atorvastatin-acyl-glucuronide / G2 -> atorvastatin-lactone + D-glucuronate | periplasm | - | - | -
ATVETHGLUC_GLCAASEepp: atorvastatin-ether-glucuronide -G1 beta-glucuronidase  extracellular, periplasmatic | atorvastatin-ether-glucuronide -G1 + 2 Water -> atorvastatin-acid + 2 D-glucuronate | periplasm | - | - | -
ATVLACGLUC_GLCAASEepp: atorvastatin-lactone-ether-glucuronide / G3 beta-glucuronidase  extracellular, periplasmatic | atorvastatin-lactone-ether-glucuronide / G3 + Water -> atorvastatin-lactone + D-glucuronate | periplasm | - | - | -
BHPM_GLC_GLCAASEepp: Bis-(P-Hydroxy-Phenyl)-Pyridyl-2-Methane Glucuronide beta-glucuronidase  extracellular, periplasmatic | Bis-(P-Hydroxy-Phenyl)-Pyridyl-2-Methane Glucuronide + Water -> (Bis-(P-Hydroxyphenyl)-Pyridyl-2-Methane + D-glucuronate + proton | periplasm | - | - | -
BILR_M10_GLCAASEepp: BILR M10 beta-glucuronidase  extracellular, periplasmatic | BILR M10 + Water -> BILR 355 + D-glucuronate + proton | periplasm | - | - | -
BILR_M12_GLCAASEepp: BILR M12 beta-glucuronidase  extracellular, periplasmatic | BILR M12 + Water -> BILR M7 + D-glucuronate + proton | periplasm | - | - | -
BILR_M15_GLCAASEepp: BILR M15 beta-glucuronidase  extracellular, periplasmatic | BILR M15 + Water -> BILR M14 + D-glucuronate + proton | periplasm | - | - | -
BILR_M16_GLCAASEepp: BILR M16 beta-glucuronidase  extracellular, periplasmatic | BILR M16 + Water -> BILR 355 + D-glucuronate + proton | periplasm | - | - | -
BSN_GLC_GLCAASEepp: Bosentan Glucuronide beta-glucuronidase  extracellular, periplasmatic | Bosentan Glucuronide + Water -> Bosentan + D-glucuronate + proton | periplasm | - | - | -
BZ_GLC_GLCAASEepp: Benzoic acid glucuronide beta-glucuronidase  extracellular, periplasmatic | Benzoic Acid Glucuronide + Water -> benzoate + D-glucuronate + proton | periplasm | - | - | -
CAP_NR: Chloramphenicol Microbiota nitroreduction | Chloramphenicol + proton + Nicotinamide adenine dinucleotide phosphate - reduced <-> Water + Nicotinamide adenine dinucleotide phosphate + Nitrosochloramphenicol | cytoplasm | - | 435591.13.1511.peg or 435591.13.167.peg or 435591.13.3628.peg | -
CARIBUP_S_GLCAASEepp: S-carboxy ibuprofen beta-glucuronidase  extracellular, periplasmatic | S-carboxy ibuprofen glucuronide + Water -> S-carboxy ibuprofen + D-glucuronate + proton | periplasm | - | - | -
CBZ_GLC_GLCAASEepp: Carbamazepine Glucuronide beta-glucuronidase  extracellular, periplasmatic | Carbamazepine Glucuronide + Water -> Carbamazepine + D-glucuronate | periplasm | - | - | -
CD6168_GLC_GLCAASEepp: CD6168 Glucuronide beta-glucuronidase  extracellular, periplasmatic | CD6168 Glucuronide + Water -> CD6168 + D-glucuronate + 2 proton | periplasm | - | - | -
CHLPHNCL_GLC_GLCAASEepp: Chloramphenicol 3-Glucuronide beta-glucuronidase  extracellular, periplasmatic | Chloramphenicol 3-Glucuronide + Water -> Chloramphenicol + D-glucuronate | periplasm | - | - | -
CLCXB_C_GLC_GLCAASEepp: Carboxycelecoxib Glucuronide beta-glucuronidase  extracellular, periplasmatic | Carboxycelecoxib Glucuronide + Water -> Carboxycelecoxib + D-glucuronate + proton | periplasm | - | - | -
CLCXB_GLC_GLCAASEepp: Celecoxib Glucuronide beta-glucuronidase  extracellular, periplasmatic | Celecoxib Glucuronide + Water -> Celecoxib + D-glucuronate | periplasm | - | - | -
CLOBI_GLC_GLCAASEepp: Clopidogrel Acyl-Beta-D-Glucuronide beta-glucuronidase  extracellular, periplasmatic | Clopidogrel Acyl-Beta-D-Glucuronide + Water -> Clopidogrel Carboxylic Acid + D-glucuronate | periplasm | - | - | -
CVM1GLUC_GLCAASEepp: cerivastatin-M1-glucuronide beta-glucuronidase  extracellular, periplasmatic | cerivastatin-M1-glucuronide + Water -> cerivastatin-M1 + D-glucuronate | periplasm | - | - | -
CVM23GLUC_GLCAASEepp: cerivastatin-M23-glucuronide beta-glucuronidase  extracellular, periplasmatic | cerivastatin-M23-glucuronide + Water -> cerivastatin-M23 + D-glucuronate | periplasm | - | - | -
CZP_NR: Clonazepam Microbiota nitroreduction | Clonazepam + 3 proton + 3 Nicotinamide adenine dinucleotide phosphate - reduced <-> 7-Aminoclonazepam + 2 Water + 3 Nicotinamide adenine dinucleotide phosphate | cytoplasm | - | 435591.13.1511.peg or 435591.13.167.peg or 435591.13.3628.peg | -
DAA_GLC_GLCAASEepp: Deaminated Amiodarone Glucuronide (M14) beta-glucuronidase  extracellular, periplasmatic | Deaminated Amiodarone Glucuronide (M14) + Water -> Deaminated Amiodarone (M5) + D-glucuronate | periplasm | - | - | -
DCF_GLC_GLCAASEepp: Diclofenac Acyl Glucuronide beta-glucuronidase  extracellular, periplasmatic | Diclofenac Acyl Glucuronide + Water -> Diclofenac + D-glucuronate + proton | periplasm | - | - | -
DDEA_GLC_GLCAASEepp: Di-N-Desethylamiodarone Glucuronide Conjugate (DDEA_Glc) beta-glucuronidase  extracellular, periplasmatic | Di-N-Desethylamiodarone Glucuronide Conjugate (DDEA_Glc) + Water -> Di-N-Desethylamiodarone (DDEA) + D-glucuronate | periplasm | - | - | -
DES_ASTZL_GLC_GLCAASEepp: Desmethylastemozole Glucuronide beta-glucuronidase  extracellular, periplasmatic | Desmethylastemozole Glucuronide + Water -> Desmethylastemizole + D-glucuronate | periplasm | - | - | -
DFDCYTDD: Cytidine Deaminase (Gemcitabine) | Gemcitabine + Water + proton -> 2,2-Difluorodeoxyuridine + Ammonium | cytoplasm | - | 435591.13.2083.peg | -
DIGOXIN_GLC_GLCAASEepp: Digoxin 16-Glucuronide beta-glucuronidase  extracellular, periplasmatic | Digoxin 16-Glucuronide + Water -> Digoxin + D-glucuronate + proton | periplasm | - | - | -
DLB_GLC_GLCAASEepp: Deleobuvir Glucuronide beta-glucuronidase  extracellular, periplasmatic | Deleobuvir Glucuronide + Water -> Deleobuvir + D-glucuronate + 2 proton | periplasm | - | - | -
DNPZ_M11_GLCAASEepp: Donepezil Metabolite M11 beta-glucuronidase  extracellular, periplasmatic | Donepezil Metabolite M11 + Water -> 6-O-Desmethyldonepezil + D-glucuronate | periplasm | - | - | -
DNPZ_M12_GLCAASEepp: Donepezil Metabolite M12 beta-glucuronidase  extracellular, periplasmatic | Donepezil Metabolite M12 + Water -> 5-O-Desmethyl Donepezil + D-glucuronate | periplasm | - | - | -
DNPZ_M13_GLCAASEepp: Donepezil Metabolite M13 beta-glucuronidase  extracellular, periplasmatic | Donepezil Metabolite M13 + Water -> Donepezil Metabolite M9 + D-glucuronate | periplasm | - | - | -
DNPZ_M14_GLCAASEepp: Donepezil Metabolite M14 beta-glucuronidase  extracellular, periplasmatic | Donepezil Metabolite M14 + Water -> Donepezil Metabolite M9 + D-glucuronate | periplasm | - | - | -
DOH_ETR_GLC_GLCAASEepp: Etravarine Dihydroxylated Glucuronide beta-glucuronidase  extracellular, periplasmatic | Etravarine Dihydroxylated Glucuronide + Water -> Etravarine Dihydroxylated (M4, M5, M6) + D-glucuronate + proton | periplasm | - | - | -
DOH_VCZ_GLC_GLCAASEepp: Dihydroxyvoriconazole Glucuronide beta-glucuronidase  extracellular, periplasmatic | Dihydroxyvoriconazole Glucuronide + Water -> Dihydroxyvoriconazole + D-glucuronate + proton | periplasm | - | - | -
DXO_GLC_GLCAASEepp: Dextrorphan O-Glucuronide beta-glucuronidase  extracellular, periplasmatic | Dextrorphan O-Glucuronide + Water -> Dextrorphan + D-glucuronate + proton | periplasm | - | - | -
EFV_GLC_GLCAASEepp: Efavirenz Glucuronide beta-glucuronidase  extracellular, periplasmatic | Efavirenz Glucuronide + Water -> Efavirenz + D-glucuronate + proton | periplasm | - | - | -
ELTR_GLC_GLCAASEepp: Eltrombopag Glucuronide (M2) beta-glucuronidase  extracellular, periplasmatic | Eltrombopag Glucuronide (M2) + Water -> Eltrombopag + D-glucuronate + proton | periplasm | - | - | -
ELTR_M4_GLCAASEepp: Eltrombopag M4 (Glucuronide Conjugate) beta-glucuronidase  extracellular, periplasmatic | Eltrombopag M4 (Glucuronide Conjugate) + Water -> D-glucuronate + proton + Sb_Y (Intermediate Of M4) | periplasm | - | - | -
ESTRADIOLGLC_GLCAASEepp: Estradiol-17-glucuronide beta-glucuronidase  extracellular, periplasmatic | 17beta-estradiol 3-glucosiduronic acid + Water -> Estradiol c + D-glucuronate + proton | periplasm | - | - | -
ESTRIOLGLC_GLCAASEepp: Estriol-16-glucuronide beta-glucuronidase  extracellular, periplasmatic | 16-Glucuronide-estriol + Water -> Estriol c + D-glucuronate + proton | periplasm | - | - | -
ESTRONEGLC_GLCAASEepp: Estrone-3-glucuronide beta-glucuronidase  extracellular, periplasmatic | estrone 3-glucosiduronic acid + Water -> Estrone cytosol + D-glucuronate + proton | periplasm | - | - | -
EZTMB_GLC_GLCAASEepp: Ezetimibe Glucuronide beta-glucuronidase  extracellular, periplasmatic | Ezetimibe Glucuronide + Water -> Ezetimibe + D-glucuronate | periplasm | - | - | -
FVSGLUC_GLCAASEepp: fluvstatin-glucuronide beta-glucuronidase  extracellular, periplasmatic | fluvstatin-glucuronide + Water -> fluvastatin + D-glucuronate | periplasm | - | - | -
FVSTETGLU_GLCAASEepp: des-isopropyl-dihydro-fluvastatin-tetranor-glucuronide beta-glucuronidase  extracellular, periplasmatic | des-isopropyl-dihydro-fluvastatin-tetranor-glucuronide + Water -> des-isopropyl-dihydro-fluvastatin-tetranor + D-glucuronate | periplasm | - | - | -
GALASE_LACTLepp: B-Galactosidase (Lactulose), Extracellular, periplasmatic | Water + Lactulose -> D-Fructose + D-Galactose | periplasm | - | - | -
GCHOLBHSepp: Glycocholate hydrolysis by bile salt hydrolase (EC 3.5.1.24), periplasmatic | glycocholate + Water -> Cholate + Glycine + proton | periplasm | - | - | -
GLTMN_GLC_GLCAASEepp: Galantamine Glucuronide beta-glucuronidase  extracellular, periplasmatic | Galantamine Glucuronide + Water -> D-glucuronate + Galantamine | periplasm | - | - | -
GMFL_GLC_GLCAASEepp: Gemfibrozil 1-O-Beta-Glucuronide beta-glucuronidase  extracellular, periplasmatic | Gemfibrozil 1-O-Beta-Glucuronide + Water -> D-glucuronate + Gemfibrozil + proton | periplasm | - | - | -